AGORA2 Escherichia coli DEC11A: genome-scale metabolic model of Escherichia coli DEC11A (version 2.01)
AGORA2 reconstructs the metabolism of human-associated microbes: drafts from KBase/ModelSEED refined with the DEMETER pipeline (Heinken et al. 2023, PMID 36658342).

The model has 3591 reactions, 3111 metabolites and 1380 genes. Metabolites by compartment: cytosol 1993, extracellular space 559, periplasm 559.

Subsystems (reactions, genes):
- Transport, periplasmatic: 1148, 0
- Exchange/demand reaction: 579, 116
- Glycerophospholipid metabolism: 203, 72
- Drug metabolism: 182, 2
- Fatty acid synthesis: 133, 14
- Nucleotide interconversion: 86, 74
- Arginine and proline metabolism: 44, 65
- Cell wall biosynthesis: 39, 36
- Reactions with no subsystem: 39, 18
- Glycolysis/gluconeogenesis: 38, 69
- Xenobiotics metabolism: 35, 40
- Phenylalanine metabolism: 34, 39
- Pyruvate metabolism: 34, 70
- Valine, leucine, and isoleucine metabolism: 32, 36
- Lipopolysaccharide biosynthesis: 31, 31
- Pentose phosphate pathway: 30, 36
- Pentose and glucuronate interconversions: 29, 47
- Methionine and cysteine metabolism: 29, 39
- Folate metabolism: 29, 32
- Ubiquinone and other terpenoid-quinone biosynthesis: 28, 17
- Fructose and mannose metabolism: 28, 49
- Starch and sucrose metabolism: 27, 34
- Citric acid cycle: 25, 39
- Flavonoid, isoflavonoid, and polyphenol metabolism: 23, 21
- Pyrimidine synthesis: 23, 21
- Glycine, serine, alanine, and threonine metabolism: 22, 39
- Lysine metabolism: 21, 23
- Fatty acid oxidation: 21, 20
- Vitamin B12 metabolism: 21, 14
- Glyoxylate and dicarboxylate metabolism: 20, 42
- Terpenoid backbone biosynthesis: 20, 17
- Tyrosine metabolism: 19, 32
- Biotin metabolism: 19, 12
- NAD metabolism: 19, 26
- Tryptophan metabolism: 18, 26
- Peptide metabolism: 18, 10
- Propanoate metabolism: 17, 33
- Purine catabolism: 17, 25
- Histidine metabolism: 17, 19
- Pyrimidine catabolism: 16, 18
- Miscellaneous: 16, 31
- Aminosugar metabolism: 16, 29
- Vitamin B2 metabolism: 16, 19
- Vitamin B6 metabolism: 15, 19
- Thiamine metabolism: 15, 21
- Galactose metabolism: 15, 23
- CoA synthesis: 13, 11
- Glutamate metabolism: 13, 21
- Purine synthesis: 13, 14
- Sulfur metabolism: 12, 20
- Alanine and aspartate metabolism: 12, 18
- Glutathione metabolism: 11, 24
- Inositol phosphate metabolism: 11, 10
- Urea cycle: 10, 20
- Sphingolipid metabolism: 10, 6
- Butanoate metabolism: 9, 8
- Heme synthesis: 9, 10
- Ascorbate and aldarate metabolism: 8, 11
- Beta-alanine metabolism: 8, 18
- Nitrogen metabolism: 7, 6
- Aminobenzoate degradation: 6, 7
- Bile acid metabolism: 6, 2
- Plant polysaccharide degradation: 6, 6
- Nucleotide sugar metabolism: 6, 11
- N-glycan degradation: 6, 6
- Others: 6, 8
- Vitamin A metabolism: 6, 13
- Methane metabolism: 5, 6
- Cholesterol metabolism: 5, 6
- O-glycan degradation: 5, 3
- Unassigned: 5, 8
- Nucleotide salvage pathway: 4, 6
- Phenylpropanoid biosynthesis: 4, 2
- Squalene and cholesterol synthesis: 4, 7
- Geraniol degradation: 4, 9
- Fluorobenzoate degradation: 3, 1
- Benzoate degradation: 3, 2
- Tetrahydrobiopterin metabolism: 3, 2
- Fatty acid biosynthesis: 3, 2
- ROS detoxification: 3, 10
- Zeatin biosynthesis: 2, 2
- Toluene degradation: 2, 3
- Atrazine degradation: 2, 2
- Oxidative phosphorylation: 2, 3
- Steroid metabolism: 2, 4
- Biosynthesis of siderophore group nonribosomal peptides: 2, 2
- Polyketide sugar unit biosynthesis: 2, 1
- Primary amine metabolism: 2, 2
- Diterpenoid biosynthesis: 2, 1
- tRNA Charging: 2, 3
- Bile acid synthesis: 2, 10
- Taurine and hypotaurine metabolism: 2, 6
- Histone phosphorylation: 2, 5
- Limonene and pinene degradation: 2, 3
- Naphthalene degradation: 2, 2
- CoA catabolism: 2, 3
- Carbon fixation pathways in prokaryotes: 1, 4
- Glycine, serine and threonine metabolism: 1, 1
- Transport, extracellular: 1, 0
- C5-branched dibasic acid metabolism: 1, 2
- Nicotine degradation: 1, 1
- Heparan sulfate degradation: 1, 2
- Glycosphingolipid metabolism: 1, 1
- Arachidonic acid metabolism: 1, 2
- D-Arginine and D-ornithine metabolism: 1, 2
- Cyanoamino acid metabolism: 1, 4
- Lipoate metabolism: 1, 2
- Carbon fixation in photosynthetic organisms: 1, 1
- Isoquinoline alkaloid biosynthesis: 1, 1
- Selenoamino acid metabolism: 1, 3